lane122s000721_shovill (franciscozorrilla/soil_auxo): Glycerophospholipid metabolism
Organism: an organism or community that the file does not name
75 reactions and 9 genes.
The model file names no subsystems; reactions are grouped by the subsystem or pathway that their identifiers have in BiGG, VMH, KEGG or MetaCyc, so a group may be only a fragment of its pathway.

1. 2-acyl-glycerophospho-ethanolamine acyltransferase (n-C12:0) (2AGPEAT120)
   2-Acyl-sn-glycero-3-phosphoethanolamine (n-C12:0) + ATP + Dodecanoate (n-C12:0) → AMP + Phosphatidylethanolamine (didodecanoyl, n-C12:0) + Diphosphate  (cytosol)
   Genes: contig01388_1
   MetaNetX MNXR94757

2. 2-acyl-glycerophospho-ethanolamine acyltransferase (n-C16:0) (2AGPEAT160), EC 2.3.1.40
   2-Acyl-sn-glycero-3-phosphoethanolamine (n-C16:0) + ATP + Hexadecanoate (n-C16:0) → AMP + Phosphatidylethanolamine (dihexadecanoyl, n-C16:0) + Diphosphate  (cytosol)
   Genes: contig01388_1
   MetaNetX MNXR94760

3. 2-acyl-glycerophospho-ethanolamine acyltransferase (n-C18:0) (2AGPEAT180), EC 2.3.1.40
   2-Acyl-sn-glycero-3-phosphoethanolamine (n-C18:0) + ATP + Octadecanoate (n-C18:0) → AMP + Phosphatidylethanolamine (dioctadecanoyl, n-C18:0) + Diphosphate  (cytosol)
   Genes: contig01388_1
   MetaNetX MNXR94762

4. 2-acyl-glycerophospho-glycerol acyltransferase (n-C12:0) (2AGPGAT120)
   2-Acyl-sn-glycero-3-phosphoglycerol (n-C12:0) + ATP + Dodecanoate (n-C12:0) → AMP + Phosphatidylglycerol (didodecanoyl, n-C12:0) + Diphosphate  (cytosol)
   Genes: contig01388_1
   MetaNetX MNXR94771

5. 2-acyl-glycerophospho-glycerol acyltransferase (n-C14:0) (2AGPGAT140)
   2-Acyl-sn-glycero-3-phosphoglycerol (n-C14:0) + ATP + Tetradecanoate (n-C14:0) → AMP + Phosphatidylglycerol (ditetradecanoyl, n-C14:0) + Diphosphate  (cytosol)
   Genes: contig01388_1
   MetaNetX MNXR94772

6. 2-acyl-glycerophospho-glycerol acyltransferase (n-C16:0) (2AGPGAT160)
   2-Acyl-sn-glycero-3-phosphoglycerol (n-C16:0) + ATP + Hexadecanoate (n-C16:0) → AMP + Phosphatidylglycerol (dihexadecanoyl, n-C16:0) + Diphosphate  (cytosol)
   Genes: contig01388_1
   MetaNetX MNXR94774

7. 2-acyl-glycerophospho-glycerol acyltransferase (n-C18:0) (2AGPGAT180)
   2-Acyl-sn-glycero-3-phosphoglycerol (n-C18:0) + ATP + Octadecanoate (n-C18:0) → AMP + Phosphatidylglycerol (dioctadecanoyl, n-C18:0) + Diphosphate  (cytosol)
   Genes: contig01388_1
   MetaNetX MNXR94776

8. 2-acyl-glycerophospho-glycerol acyltransferase (n-C18:1) (2AGPGAT181)
   2-Acyl-sn-glycero-3-phosphoglycerol (n-C18:1) + ATP + Octadecenoate (n-C18:1) → AMP + Phosphatidylglycerol (dioctadec-11-enoyl, n-C18:1) + Diphosphate  (cytosol)
   Genes: contig01388_1
   MetaNetX MNXR94777

9. Acyl-(acyl carrier protein):phosphate acyltransferase (C12:0) (ACPPAT120)
   Dodecanoyl-ACP (n-C12:0ACP) + H+ + Phosphate → Acyl carrier protein + Dodecanoly-phosphate (n-C12:0)  (cytosol)
   Genes: contig00659_3 or contig00864_2
   MetaNetX MNXR95395

10. Acyl-phosphate:glycerol-3-phosphate acyltransferase (C12:0) (APG3PAT120)
   Dodecanoly-phosphate (n-C12:0) + Glycerol 3-phosphate → 1-dodecanoyl-sn-glycerol 3-phosphate + H+ + Phosphate  (cytosol)
   Genes: contig01235_1
   MetaNetX MNXR95869

11. 1-tetradecanoyl-sn-glycerol 3-phosphate O-acyltransferase (n-C12:0) (AGPAT120), EC 2.3.1.51
   1-dodecanoyl-sn-glycerol 3-phosphate + Dodecanoyl-ACP (n-C12:0ACP) → Acyl carrier protein + 1,2-didodecanoyl-sn-glycerol 3-phosphate  (cytosol)
   MetaNetX MNXR95558

12. CDP-diacylglycerol synthetase (n-C12:0) (DASYN120), EC 2.7.7.41
   CTP + H+ + 1,2-didodecanoyl-sn-glycerol 3-phosphate → CDP-1,2-didodecanoylglycerol + Diphosphate  (cytosol)
   Genes: contig00767_3
   MetaNetX MNXR97154

13. Phosphatidylglycerol synthase (n-C12:0) (PGSA120), EC 2.7.8.5
   CDP-1,2-didodecanoylglycerol + Glycerol 3-phosphate → CMP + H+ + Phosphatidylglycerophosphate (didodecanoyl, n-C12:0)  (cytosol)
   MetaNetX MNXR102589

14. Phosphatidate phosphatase (n-C12:0) (PAPA120)
   H2O + 1,2-didodecanoyl-sn-glycerol 3-phosphate → 1,2-Diacyl-sn-glycerol (didodecanoyl, n-C12:0) + Phosphate  (cytosol)
   MetaNetX MNXR102347

15. Diacylglycerol kinase (n-C12:0) (DAGK120)
   1,2-Diacyl-sn-glycerol (didodecanoyl, n-C12:0) + ATP → ADP + H+ + 1,2-didodecanoyl-sn-glycerol 3-phosphate  (cytosol)
   Genes: contig00431_1
   MetaNetX MNXR97091

16. Acyl-(acyl carrier protein):phosphate acyltransferase (C14:1) (ACPPAT141)
   H+ + Phosphate + Cis-tetradec-7-enoyl-[acyl-carrier protein] (n-C14:1) → Acyl carrier protein + Tetradecanoyl-phosphate (n-C14:1)  (cytosol)
   Genes: contig00659_3 or contig00864_2
   MetaNetX MNXR95397

17. Acyl-phosphate:glycerol-3-phosphate acyltransferase (C14:1) (APG3PAT141)
   Glycerol 3-phosphate + Tetradecanoyl-phosphate (n-C14:1) → 1-tetradec-7-enoyl-sn-glycerol 3-phosphate + H+ + Phosphate  (cytosol)
   Genes: contig01235_1
   MetaNetX MNXR95871

18. 1-tetradec-7-enoyl-sn-glycerol 3-phosphate O-acyltransferase (n-C14:1) (AGPAT141), EC 2.3.1.51
   1-tetradec-7-enoyl-sn-glycerol 3-phosphate + Cis-tetradec-7-enoyl-[acyl-carrier protein] (n-C14:1) → Acyl carrier protein + 1,2-ditetradec-7-enoyl-sn-glycerol 3-phosphate  (cytosol)
   MetaNetX MNXR95560

19. Phosphatidate phosphatase (n-C14:1) (PAPA141)
   H2O + 1,2-ditetradec-7-enoyl-sn-glycerol 3-phosphate → 1,2-Diacyl-sn-glycerol (ditetradec-7-enoyl, n-C14:1) + Phosphate  (cytosol)
   MetaNetX MNXR102349

20. Diacylglycerol kinase (n-C14:1) (DAGK141)
   1,2-Diacyl-sn-glycerol (ditetradec-7-enoyl, n-C14:1) + ATP → ADP + H+ + 1,2-ditetradec-7-enoyl-sn-glycerol 3-phosphate  (cytosol)
   Genes: contig00431_1
   MetaNetX MNXR97093

21. Acyl-(acyl carrier protein):phosphate acyltransferase (C16:1) (ACPPAT161)
   H+ + Cis-hexadec-9-enoyl-[acyl-carrier protein] (n-C16:1) + Phosphate → Acyl carrier protein + Hexadecanoyl-phosphate (n-C16:1)  (cytosol)
   Genes: contig00659_3 or contig00864_2
   MetaNetX MNXR95399

22. Acyl-phosphate:glycerol-3-phosphate acyltransferase (C16:1) (APG3PAT161)
   Glycerol 3-phosphate + Hexadecanoyl-phosphate (n-C16:1) → 1-hexadec-9-enoyl-sn-glycerol 3-phosphate + H+ + Phosphate  (cytosol)
   Genes: contig01235_1
   MetaNetX MNXR95873

23. 1-hexadec-7-enoyl-sn-glycerol 3-phosphate O-acyltransferase (n-C16:1) (AGPAT161), EC 2.3.1.51
   1-hexadec-9-enoyl-sn-glycerol 3-phosphate + Cis-hexadec-9-enoyl-[acyl-carrier protein] (n-C16:1) → Acyl carrier protein + 1,2-dihexadec-9-enoyl-sn-glycerol 3-phosphate  (cytosol)
   MetaNetX MNXR95564

24. CDP-diacylglycerol synthetase (n-C16:1) (DASYN161), EC 2.7.7.41
   CTP + H+ + 1,2-dihexadec-9-enoyl-sn-glycerol 3-phosphate → CDP-1,2-dihexadec-9-enoylglycerol + Diphosphate  (cytosol)
   Genes: contig00767_3
   MetaNetX MNXR97159

25. CDP-Diacylglycerol pyrophostatase (n-C16:1) (CDAPPA161), EC 3.6.1.26
   CDP-1,2-dihexadec-9-enoylglycerol + H2O → CMP + 2 H+ + 1,2-dihexadec-9-enoyl-sn-glycerol 3-phosphate  (cytosol)
   MetaNetX MNXR96505

26. Phosphatidate phosphatase (n-C16:1) (PAPA161)
   H2O + 1,2-dihexadec-9-enoyl-sn-glycerol 3-phosphate → 1,2-Diacyl-sn-glycerol (dihexadec-9-enoyl, n-C16:1) + Phosphate  (cytosol)
   MetaNetX MNXR102353

27. Diacylglycerol kinase (n-C16:1) (DAGK161)
   1,2-Diacyl-sn-glycerol (dihexadec-9-enoyl, n-C16:1) + ATP → ADP + H+ + 1,2-dihexadec-9-enoyl-sn-glycerol 3-phosphate  (cytosol)
   Genes: contig00431_1
   MetaNetX MNXR97097

28. Aldose reductase (acetol) (ALR4x)
   Acetol cytosol + H+ + NADH → (R)-Propane-1,2-diol + NAD+  (cytosol)
   MetaNetX MNXR95790

29. Diacylglycerol kinase (n-C14:0) (DAGK140)
   1,2-Diacyl-sn-glycerol (ditetradecanoyl, n-C14:0) + ATP → ADP + H+ + 1,2-ditetradecanoyl-sn-glycerol 3-phosphate  (cytosol)
   Genes: contig00431_1
   MetaNetX MNXR97092

30. CDP-diacylglycerol synthetase (n-C14:0) (DASYN140), EC 2.7.7.41
   CTP + H+ + 1,2-ditetradecanoyl-sn-glycerol 3-phosphate → CDP-1,2-ditetradecanoylglycerol + Diphosphate  (cytosol)
   Genes: contig00767_3
   MetaNetX MNXR97155

31. CDP-Diacylglycerol pyrophostatase (n-C14:0) (CDAPPA140), EC 3.6.1.26
   CDP-1,2-ditetradecanoylglycerol + H2O → CMP + 2 H+ + 1,2-ditetradecanoyl-sn-glycerol 3-phosphate  (cytosol)
   MetaNetX MNXR96501

32. Diacylglycerol kinase (n-C16:0) (DAGK160), EC 2.7.1.107
   1,2-Diacyl-sn-glycerol (dihexadecanoyl, n-C16:0) + ATP → ADP + H+ + 1,2-dihexadecanoyl-sn-glycerol 3-phosphate  (cytosol)
   Genes: contig00431_1
   MetaNetX MNXR97094

33. CDP-diacylglycerol synthetase (n-C16:0) (DASYN160), EC 2.7.7.41
   CTP + H+ + 1,2-dihexadecanoyl-sn-glycerol 3-phosphate → CDP-1,2-dihexadecanoylglycerol + Diphosphate  (cytosol)
   Genes: contig00767_3
   MetaNetX MNXR97157

34. CDPPT160
   CDP-1,2-dihexadecanoylglycerol + Myo-Inositol → CMP + H+ + Phosphatidyl 1D myo inositol  (cytosol)
   MetaNetX MNXR96560

35. Diacylglycerol kinase (n-C18:0) (DAGK180)
   1,2-Diacyl-sn-glycerol (dioctadecanoyl, n-C18:0) + ATP → ADP + H+ + 1,2-dioctadecanoyl-sn-glycerol 3-phosphate  (cytosol)
   Genes: contig00431_1
   MetaNetX MNXR97098

36. CDP-diacylglycerol synthetase (n-C18:0) (DASYN180), EC 2.7.7.41
   CTP + H+ + 1,2-dioctadecanoyl-sn-glycerol 3-phosphate → CDP-1,2-dioctadecanoylglycerol + Diphosphate  (cytosol)
   Genes: contig00767_3
   MetaNetX MNXR97160

37. CDP-Diacylglycerol pyrophostatase (n-C18:0) (CDAPPA180), EC 3.6.1.26
   CDP-1,2-dioctadecanoylglycerol + H2O → CMP + 2 H+ + 1,2-dioctadecanoyl-sn-glycerol 3-phosphate  (cytosol)
   MetaNetX MNXR96506

38. Diacylglycerol kinase (n-C18:1) (DAGK181)
   1,2-Diacyl-sn-glycerol (dioctadec-11-enoyl, n-C18:1) + ATP → ADP + H+ + 1,2-dioctadec-11-enoyl-sn-glycerol 3-phosphate  (cytosol)
   Genes: contig00431_1
   MetaNetX MNXR97100

39. CDP-diacylglycerol synthetase (n-C18:1) (DASYN181), EC 2.7.7.41
   CTP + H+ + 1,2-dioctadec-11-enoyl-sn-glycerol 3-phosphate → CDP-1,2-dioctadec-11-enoylglycerol + Diphosphate  (cytosol)
   Genes: contig00767_3
   MetaNetX MNXR97161

40. CDP-Diacylglycerol pyrophostatase (n-C18:1) (CDAPPA181), EC 3.6.1.26
   CDP-1,2-dioctadec-11-enoylglycerol + H2O → CMP + 2 H+ + 1,2-dioctadec-11-enoyl-sn-glycerol 3-phosphate  (cytosol)
   MetaNetX MNXR96507

41. Glycerophosphodiester phosphodiesterase (Glycerophosphocholine) (GPDDA1), EC 3.1.4.2, 3.1.4.46
   Sn-Glycero-3-phosphocholine + H2O → Choline + Glycerol 3-phosphate + H+  (cytosol)
   Genes: contig00273_2
   Rhea 16061, 16062; KEGG R01030; MetaNetX MNXR100410

42. Glycerol-3-phosphate acyltransferase (C12:0) (G3PAT120), EC 2.3.1.15
   Dodecanoyl-ACP (n-C12:0ACP) + Glycerol 3-phosphate → 1-dodecanoyl-sn-glycerol 3-phosphate + Acyl carrier protein  (cytosol)
   Genes: contig00659_3 or contig00864_2
   MetaNetX MNXR99854

43. Glycerol-3-phosphate acyltransferase (C14:1) (G3PAT141), EC 2.3.1.15
   Glycerol 3-phosphate + Cis-tetradec-7-enoyl-[acyl-carrier protein] (n-C14:1) → 1-tetradec-7-enoyl-sn-glycerol 3-phosphate + Acyl carrier protein  (cytosol)
   Genes: contig00864_2
   MetaNetX MNXR99856

44. Glycerol-3-phosphate acyltransferase (C16:1) (G3PAT161), EC 2.3.1.15
   Glycerol 3-phosphate + Cis-hexadec-9-enoyl-[acyl-carrier protein] (n-C16:1) → 1-hexadec-9-enoyl-sn-glycerol 3-phosphate + Acyl carrier protein  (cytosol)
   Genes: contig00659_3 or contig00864_2
   MetaNetX MNXR99859

45. Glycerol 3 phosphate dehydrogenase  NAD (G3PD1ir), EC 1.1.1.8, 1.1.1.94
   Dihydroxyacetone phosphate + H+ + NADH ⇌ Glycerol 3-phosphate + NAD+  (cytosol)
   Genes: contig00350_4
   Rhea 11092, 11093; KEGG R00842; MetaNetX MNXR99876

46. Glycerol 3 phosphate dehydrogenase  menaquinone 7 (G3PD4)
   Glycerol 3-phosphate + Menaquinone 7 → Dihydroxyacetone phosphate + Menaquinol 7  (cytosol)
   Genes: contig00111_2
   MetaNetX MNXR99879

47. Glycerophosphodiester phosphodiesterase (Glycerophosphoethanolamine) (GPDDA2), EC 3.1.4.2, 3.1.4.46
   Sn-Glycero-3-phosphoethanolamine + H2O → Ethanolamine + Glycerol 3-phosphate + H+  (cytosol)
   Genes: contig00273_2
   Rhea 29319, 29320; KEGG R01470; MetaNetX MNXR100411

48. Glycerophosphodiester phosphodiesterase (Glycerophosphoglycerol) (GPDDA4), EC 3.1.4.46
   Glycerophosphoglycerol + H2O → Glycerol 3-phosphate + Glycerol + H+  (cytosol)
   Genes: contig00273_2
   MetaNetX MNXR100413

49. Lysophospholipase L2 (2-acylglycerophosphotidate, n-C14:1) (LPLIPAL2A141), EC 3.1.1.5
   2-tetradec-7-enoyl-sn-glycerol 3-phosphate + H2O → Glycerol 3-phosphate + 2 H+ + Tetradecenoate (n-C14:1)  (cytosol)
   MetaNetX MNXR101164

50. 2-acyl-glycerophospho-ethanolamine acyltransferase (n-C14:1) (2AGPEAT141)
   2-Acyl-sn-glycero-3-phosphoethanolamine (n-C14:1) + ATP + Tetradecenoate (n-C14:1) → AMP + Phosphatidylethanolamine (ditetradec-7-enoyl, n-C14:1) + Diphosphate  (cytosol)
   Genes: contig01388_1
   MetaNetX MNXR94759

51. 2-acyl-glycerophospho-glycerol acyltransferase (n-C14:1) (2AGPGAT141)
   2-Acyl-sn-glycero-3-phosphoglycerol (n-C14:1) + ATP + Tetradecenoate (n-C14:1) → AMP + Phosphatidylglycerol (ditetradec-7-enoyl, n-C14:1) + Diphosphate  (cytosol)
   Genes: contig01388_1
   MetaNetX MNXR94773

52. Lysophospholipase L2 (2-acylglycerophosphotidate, n-C16:1) (LPLIPAL2A161)
   2-hexadec-9-enoyl-sn-glycerol 3-phosphate + H2O → Glycerol 3-phosphate + 2 H+ + Hexadecenoate (n-C16:1)  (cytosol)
   MetaNetX MNXR101166

53. 2-acyl-glycerophospho-ethanolamine acyltransferase (n-C16:1) (2AGPEAT161)
   2-Acyl-sn-glycero-3-phosphoethanolamine (n-C16:1) + ATP + Hexadecenoate (n-C16:1) → AMP + Phosphatidylethanolamine (dihexadec-9enoyl, n-C16:1) + Diphosphate  (cytosol)
   Genes: contig01388_1
   MetaNetX MNXR94761

54. 2-acyl-glycerophospho-glycerol acyltransferase (n-C16:1) (2AGPGAT161)
   2-Acyl-sn-glycero-3-phosphoglycerol (n-C16:1) + ATP + Hexadecenoate (n-C16:1) → AMP + Phosphatidylglycerol (dihexadec-9-enoyl, n-C16:1) + Diphosphate  (cytosol)
   Genes: contig01388_1
   MetaNetX MNXR94775

55. Phosphatidate phosphatase (periplasmic, n-C14:0) (PAPA140pp)
   H2O + 1,2-ditetradecanoyl-sn-glycerol 3-phosphate → 1,2-Diacyl-sn-glycerol (ditetradecanoyl, n-C14:0) + Phosphate  (periplasm)
   MetaNetX MNXR102348

56. Phosphatidate phosphatase (periplasmic, n-C16:0) (PAPA160pp), EC 3.1.3.4
   H2O + 1,2-dihexadecanoyl-sn-glycerol 3-phosphate → 1,2-Diacyl-sn-glycerol (dihexadecanoyl, n-C16:0) + Phosphate  (periplasm)
   MetaNetX MNXR102350

57. Phosphatidate phosphatase (periplasmic, n-C18:0) (PAPA180pp)
   H2O + 1,2-dioctadecanoyl-sn-glycerol 3-phosphate → 1,2-Diacyl-sn-glycerol (dioctadecanoyl, n-C18:0) + Phosphate  (periplasm)
   MetaNetX MNXR102354

58. Phosphatidate phosphatase (periplasmic, n-C18:1) (PAPA181pp)
   H2O + 1,2-dioctadec-11-enoyl-sn-glycerol 3-phosphate → 1,2-Diacyl-sn-glycerol (dioctadec-11-enoyl, n-C18:1) + Phosphate  (periplasm)
   MetaNetX MNXR102356

59. Phosphatidylglycerol phosphate phosphatase (periplasm, n-C14:0) (PGPP120pp), EC 3.1.3.27
   H2O + Phosphatidylglycerophosphate (didodecanoyl, n-C12:0) → Phosphatidylglycerol (didodecanoyl, n-C12:0) + Phosphate  (periplasm)
   MetaNetX MNXR102560

60. Phospholipase A1 (phosphatidylglycerol, n-C12:0) (periplasm) (PLIPA1G120pp)
   H2O + Phosphatidylglycerol (didodecanoyl, n-C12:0) → 2-Acyl-sn-glycero-3-phosphoglycerol (n-C12:0) + Dodecanoate (n-C12:0) + H+  (periplasm)
   MetaNetX MNXR102981

61. Phospholipase A2 (phosphatidylglycerol, n-C12:0) (periplasm) (PLIPA2G120pp)
   H2O + Phosphatidylglycerol (didodecanoyl, n-C12:0) → 1-Acyl-sn-glycero-3-phosphoglycerol (n-C12:0) + Dodecanoate (n-C12:0) + H+  (periplasm)
   MetaNetX MNXR103003

62. Lysophospholipase L1 (2-acylglycerophosphoglycerol, n-C12:0) (periplasm) (LPLIPAL1G120pp)
   1-Acyl-sn-glycero-3-phosphoglycerol (n-C12:0) + H2O → Dodecanoate (n-C12:0) + Glycerophosphoglycerol + H+  (periplasm)
   MetaNetX MNXR101155

63. Phospholipase A1 (phosphatidate, n-C14:1) (periplasm) (PLIPA1A141pp), EC 3.1.1.32
   H2O + 1,2-ditetradec-7-enoyl-sn-glycerol 3-phosphate → 2-tetradec-7-enoyl-sn-glycerol 3-phosphate + Tetradecenoate (n-C14:1)  (periplasm)
   MetaNetX MNXR102969

64. Phospholipase A1 (phosphatidate, n-C16:1) (periplasm) (PLIPA1A161pp)
   H2O + 1,2-dihexadec-9-enoyl-sn-glycerol 3-phosphate → 2-hexadec-9-enoyl-sn-glycerol 3-phosphate + Hexadecenoate (n-C16:1)  (periplasm)
   MetaNetX MNXR102971

65. Phospholipase A1 (phosphatidylethanolamine, n-C12:0) (periplasm) (PLIPA1E120pp)
   H2O + Phosphatidylethanolamine (didodecanoyl, n-C12:0) → 2-Acyl-sn-glycero-3-phosphoethanolamine (n-C12:0) + Dodecanoate (n-C12:0) + H+  (periplasm)
   MetaNetX MNXR102974

66. Phospholipase A1 (phosphatidylethanolamine, n-C14:1) (periplasm) (PLIPA1E141pp)
   H2O + Phosphatidylethanolamine (ditetradec-7-enoyl, n-C14:1) → 2-Acyl-sn-glycero-3-phosphoethanolamine (n-C14:1) + H+ + Tetradecenoate (n-C14:1)  (periplasm)
   MetaNetX MNXR102976

67. Phospholipase A1 (phosphatidylethanolamine, n-C16:1) (periplasm) (PLIPA1E161pp)
   H2O + Phosphatidylethanolamine (dihexadec-9enoyl, n-C16:1) → 2-Acyl-sn-glycero-3-phosphoethanolamine (n-C16:1) + H+ + Hexadecenoate (n-C16:1)  (periplasm)
   MetaNetX MNXR102978

68. Phospholipase A1 (phosphatidylglycerol, n-C14:0) (periplasm) (PLIPA1G140pp)
   H2O + Phosphatidylglycerol (ditetradecanoyl, n-C14:0) → 2-Acyl-sn-glycero-3-phosphoglycerol (n-C14:0) + H+ + Tetradecanoate (n-C14:0)  (periplasm)
   MetaNetX MNXR102982

69. Phospholipase A1 (phosphatidylglycerol, n-C14:1) (periplasm) (PLIPA1G141pp)
   H2O + Phosphatidylglycerol (ditetradec-7-enoyl, n-C14:1) → 2-Acyl-sn-glycero-3-phosphoglycerol (n-C14:1) + H+ + Tetradecenoate (n-C14:1)  (periplasm)
   MetaNetX MNXR102983

70. Phospholipase A1 (phosphatidylglycerol, n-C16:0) (periplasm) (PLIPA1G160pp)
   H2O + Phosphatidylglycerol (dihexadecanoyl, n-C16:0) → 2-Acyl-sn-glycero-3-phosphoglycerol (n-C16:0) + H+ + Hexadecanoate (n-C16:0)  (periplasm)
   MetaNetX MNXR102984

71. Phospholipase A1 (phosphatidylglycerol, n-C16:1) (periplasm) (PLIPA1G161pp)
   H2O + Phosphatidylglycerol (dihexadec-9-enoyl, n-C16:1) → 2-Acyl-sn-glycero-3-phosphoglycerol (n-C16:1) + H+ + Hexadecenoate (n-C16:1)  (periplasm)
   MetaNetX MNXR102985

72. Phospholipase A1 (phosphatidylglycerol, n-C18:0) (periplasm) (PLIPA1G180pp)
   H2O + Phosphatidylglycerol (dioctadecanoyl, n-C18:0) → 2-Acyl-sn-glycero-3-phosphoglycerol (n-C18:0) + H+ + Octadecanoate (n-C18:0)  (periplasm)
   MetaNetX MNXR102986

73. Phospholipase A1 (phosphatidylglycerol, n-C18:1) (periplasm) (PLIPA1G181pp)
   H2O + Phosphatidylglycerol (dioctadec-11-enoyl, n-C18:1) → 2-Acyl-sn-glycero-3-phosphoglycerol (n-C18:1) + H+ + Octadecenoate (n-C18:1)  (periplasm)
   MetaNetX MNXR102987

74. Phospholipase A2 (phosphatidate, n-C12:0) (periplasm) (PLIPA2A120pp), EC 3.1.1.4
   H2O + 1,2-didodecanoyl-sn-glycerol 3-phosphate → 1-dodecanoyl-sn-glycerol 3-phosphate + Dodecanoate (n-C12:0) + H+  (periplasm)
   MetaNetX MNXR102989

75. Lysophospholipase L1 (2-acylglycerophosphotidate, n-C12:0) (periplasm) (LPLIPAL1A120pp), EC 3.1.1.5
   1-dodecanoyl-sn-glycerol 3-phosphate + H2O → Dodecanoate (n-C12:0) + Glycerol 3-phosphate + H+  (periplasm)
   MetaNetX MNXR101141